Glycine, serine and threonine metabolism - Mannheimia haemolytica USDA-ARS-USMARC-185
KEGG pathway mht00260
Organism: Mannheimia haemolytica USDA-ARS-USMARC-185 (Prokaryotes > Bacteria > other Gammaproteobacteria > Mannheimia)
Genes are placed on KEGG's reference pathway by orthology. The organism may not use every step.
Only part of this genome's gene assignments is listed here.
Class: Metabolism > Amino acid metabolism

Serine is derived from 3-phospho-D-glycerate, an intermediate of glycolysis, and glycine is derived from serine. Threonine is an essential amino acid, which animals cannot synthesize. In bacteria and plants, threonine is derived from aspartate.

## Threonine biosynthesis, aspartate => homoserine => threonine (module M00018, complete in this genome)
Step 1: L-Aspartate => 4-Phospho-L-aspartate. ATP + L-Aspartate <=> ADP + 4-Phospho-L-aspartate (R00480, EC 2.7.2.4). Catalysed by aspartate kinase: D648_13650; bifunctional aspartokinase / homoserine dehydrogenase 1: D648_18380.
Step 2: 4-Phospho-L-aspartate => L-Aspartate 4-semialdehyde. L-Aspartate 4-semialdehyde + Orthophosphate + NADP+ <=> 4-Phospho-L-aspartate + NADPH + H+ (R02291, EC 1.2.1.11). Catalysed by aspartate-semialdehyde dehydrogenase: asd (D648_10350).
Step 3: L-Aspartate 4-semialdehyde <=> L-Homoserine. L-Homoserine + NAD+ <=> L-Aspartate 4-semialdehyde + NADH + H+ (R01773, EC 1.1.1.3). Catalysed by bifunctional aspartokinase / homoserine dehydrogenase 1: D648_18380. Alternatively: L-Homoserine + NADP+ <=> L-Aspartate 4-semialdehyde + NADPH + H+ (R01775, EC 1.1.1.3). Catalysed by bifunctional aspartokinase / homoserine dehydrogenase 1: D648_18380.
Step 4: L-Homoserine => O-Phospho-L-homoserine. ATP + L-Homoserine <=> ADP + O-Phospho-L-homoserine (R01771, EC 2.7.1.39). Catalysed by homoserine kinase: D648_18390.
Step 5: O-Phospho-L-homoserine => L-Threonine. O-Phospho-L-homoserine + H2O <=> L-Threonine + Orthophosphate (R01466, EC 4.2.3.1). Catalysed by threonine synthase: D648_3790.

## Serine biosynthesis, glycerate-3P => serine (module M00020, complete in this genome)
Step 1: 3-Phospho-D-glycerate <=> 3-Phosphonooxypyruvate. 3-Phospho-D-glycerate + NAD+ <=> 3-Phosphonooxypyruvate + NADH + H+ (R01513, EC 1.1.1.95). Catalysed by D-3-phosphoglycerate dehydrogenase / 2-oxoglutarate reductase: D648_4540.
Step 2: 3-Phosphonooxypyruvate <=> O-Phospho-L-serine. O-Phospho-L-serine + 2-Oxoglutarate <=> 3-Phosphonooxypyruvate + L-Glutamate (R04173, EC 2.6.1.52). Catalysed by phosphoserine aminotransferase: D648_11740.
Step 3: O-Phospho-L-serine => L-Serine. O-Phospho-L-serine + H2O <=> L-Serine + Orthophosphate (R00582, EC 3.1.3.3). Catalysed by phosphoserine phosphatase: serB (D648_20260).

## Further reactions
* L-Aspartate 4-semialdehyde => L-2,4-Diaminobutanoate. L-Glutamate + L-Aspartate 4-semialdehyde <=> 2-Oxoglutarate + L-2,4-Diaminobutanoate (R06977, EC 2.6.1.76). Catalysed by diaminobutyrate-2-oxoglutarate transaminase: D648_3370.
* Glycine <=> L-Serine. 5,10-Methylenetetrahydrofolate + Glycine + H2O <=> Tetrahydrofolate + L-Serine (R00945, EC 2.1.2.1). Catalysed by glycine hydroxymethyltransferase: glyA (D648_19870).
* L-Serine => Pyruvate. L-Serine <=> Pyruvate + Ammonia (R00220, EC 4.3.1.17, 4.3.1.19). Catalysed by L-serine dehydratase: D648_7740; threonine dehydratase: ilvA (D648_4510).
* Dihydrolipoylprotein => Lipoylprotein. Dihydrolipoylprotein + NAD+ <=> Lipoylprotein + NADH + H+ (R03815, EC 1.8.1.4). Catalysed by dihydrolipoyl dehydrogenase: lpdA (D648_11600).
* L-2,4-Diaminobutanoate => 1,3-Diaminopropane. L-2,4-Diaminobutanoate <=> 1,3-Diaminopropane + CO2 (R07650, EC 4.1.1.86). Catalysed by L-2,4-diaminobutyrate decarboxylase: D648_3380.
* L-Allothreonine => L-2-Amino-3-oxobutanoic acid. L-Allothreonine + NADP+ <=> L-2-Amino-3-oxobutanoic acid + NADPH + H+ (R10851, EC 1.1.1.381). Catalysed by 3-hydroxy acid dehydrogenase / malonic semialdehyde reductase: D648_15120.
* L-Threonine => 2-Oxobutanoate. L-Threonine <=> 2-Oxobutanoate + Ammonia (R00996, EC 4.3.1.19). Catalysed by threonine dehydratase: ilvA.
* L-Serine <=> D-Serine (R00589, EC 5.1.1.10). Catalysed by amino-acid racemase: D648_21430.
* L-Serine => Phosphatidylserine. CDP-diacylglycerol + L-Serine <=> CMP + Phosphatidylserine (R01800, EC 2.7.8.8). Catalysed by CDP-diacylglycerol---serine O-phosphatidyltransferase: pssA (D648_4630).
* L-Serine => L-Tryptophan. L-Serine + Indoleglycerol phosphate <=> L-Tryptophan + D-Glyceraldehyde 3-phosphate + H2O (R02722, EC 4.2.1.20). Catalysed by tryptophan synthase alpha chain: D648_15100; tryptophan synthase beta chain: trpB (D648_15110).
* D-Glycerate <=> Hydroxypyruvate. D-Glycerate + NAD+ <=> Hydroxypyruvate + NADH + H+ (R01388, EC 1.1.1.29). Catalysed by glycerate dehydrogenase: D648_20040.
* D-Glycerate => 2-Phospho-D-glycerate. D-Glycerate + ATP <=> 2-Phospho-D-glycerate + ADP (R08572, EC 2.7.1.165). Catalysed by glycerate 2-kinase: D648_24420.
* 2-Phospho-D-glycerate <=> 3-Phospho-D-glycerate (R01518, EC 5.4.2.11). Catalysed by 2,3-bisphosphoglycerate-dependent phosphoglycerate mutase: D648_15510.

## Modules complete in this genome
* Serine biosynthesis, glycerate-3P => serine (M00020)
* Threonine biosynthesis, aspartate => homoserine => threonine (M00018)
